Model Exported from COBRA Toolbox (emilpaulitz/PCM): 5'-Deoxyadenosine salvage
Organism: Arabidopsis thaliana
3 reactions and 1 gene.

- Orthophosphate + 2 H+, proton + 5'-Deoxyadenosine => Adenine + 5-Deoxyribose-1-phosphate in the chloroplast. 5'-Deoxyadenosine phosphorylase, encoded by AT5G53850.
- 5-Deoxyribose-1-phosphate => 5-Deoxy-D-ribulose 1-phosphate in the chloroplast. D-5-Deoxyribose 1-phosphate isomerase, encoded by AT5G53850.
- 5-Deoxy-D-ribulose 1-phosphate <=> 2 H+, proton + Dihydroxyacetone phosphate + Acetaldehyde in the chloroplast. 5-deoxy-D-ribulose 1-phosphate acetaldehyde-lyase (glycerone-phosphate-forming) (EC 4.1.2.62), encoded by AT5G53850.